Devosiaceae (asaldivar93/cobra): Reactions with no subsystem (part 5 of 6)
Organism: an organism or community that the file does not name
1136 reactions and 2600 genes.

- a cis,cis-delta13,25-3-oxo-C44:2-[acp] + NADPH + PROTON cy <-> a cis,cis 13,25-3-hydroxy C44:2-[acyl-carrier-protein] + NADP+ in the cytosol. _RXN1G_203_Deae, encoded by G185E-5667.
- a cis,cis 13,25-3-hydroxy C44:2-[acyl-carrier-protein] <-> a trans-delta2-cis,cis-delta13,25-C44:3-[acp] + H2O in the cytosol. _RXN1G_294_Deae, encoded by G185E-4778 or G185E-4777.
- a trans-delta2-cis,cis-delta11,23-C42:3-[acp] + NADH + PROTON cy <-> a cis,cis-delta11,23-C42:2-[acp] + NAD+ in the cytosol. _RXN1G_196_Deae, encoded by G185E-5668.
- a cis,cis-delta11,23-3-oxo-C42:2-[acp] + NADPH + PROTON cy <-> a cis,cis-delta 11,23-3-hydroxy C42:2-[acyl-carrier-protein] + NADP+ in the cytosol. _RXN1G_637_Deae, encoded by G185E-5667.
- a cis,cis-delta 11,23-3-hydroxy C42:2-[acyl-carrier-protein] <-> a trans-delta2-cis,cis-delta11,23-C42:3-[acp] + H2O in the cytosol. _RXN1G_127_Deae, encoded by G185E-4778 or G185E-4777.
- a trans-delta2-cis,cis-9,21-C40:3-[acp] + NADH + PROTON cy <-> a cis,cis-delta9,21-C40:2-[acp] + NAD+ in the cytosol. _RXN1G_509_Deae, encoded by G185E-5668.
- a cis,cis-delta9,21-3-oxo-C40:2-[acp] + NADPH + PROTON cy <-> a cis,cis-delta 9,21-3-hydroxy C40:2-[acyl-carrier-protein] + NADP+ in the cytosol. _RXN1G_252_Deae, encoded by G185E-5667.
- a cis,cis-delta 9,21-3-hydroxy C40:2-[acyl-carrier-protein] <-> a trans-delta2-cis,cis-9,21-C40:3-[acp] + H2O in the cytosol. _RXN1G_309_Deae, encoded by G185E-4778 or G185E-4777.
- a trans-delta2-cis-cis-delta7-19-C38:3-[acp] + NADH + PROTON cy <-> a cis,cis-delta7,19-C38:2-[acp] + NAD+ in the cytosol. _RXN1G_339_Deae, encoded by G185E-5668.
- a cis,cis-delta7,19-3-oxo-C38:2-[acp] + NADPH + PROTON cy <-> a cis,cis-delta7,19-3-hydroxyC38:2-[acp] + NADP+ in the cytosol. _RXN1G_262_Deae, encoded by G185E-5667.
- a cis,cis-delta7,19-3-hydroxyC38:2-[acp] <-> a trans-delta2-cis-cis-delta7-19-C38:3-[acp] + H2O in the cytosol. _RXN1G_308_Deae, encoded by G185E-4778 or G185E-4777.
- a trans-delta2-cis,cis-5,17-C36:3-[acp] + NADH + PROTON cy <-> a cis,cis-delta5,17-C36:2-[acp] + NAD+ in the cytosol. _RXN1G_193_Deae, encoded by G185E-5668.
- a cis,cis-delta5,17-3-oxo-C36:2-[acp] + NADPH + PROTON cy <-> a cis,cis-delta5,17-3-hydroxyC36:2[acp] + NADP+ in the cytosol. _RXN1G_408_Deae, encoded by G185E-5667.
- a cis,cis-delta5,17-3-hydroxyC36:2[acp] <-> a trans-delta2-cis,cis-5,17-C36:3-[acp] + H2O in the cytosol. _RXN1G_464_Deae, encoded by G185E-4778 or G185E-4777.
- a cis-delta21-3-oxo-C40:1-[acp] + NADPH + PROTON cy <-> a cis-delta21-3-hydroxyC40:1-[acp] + NADP+ in the cytosol. _RXN1G_287_Deae, encoded by G185E-5667.
- a cis-delta21-3-hydroxyC40:1-[acp] <-> a trans-delta2-cis-delta21-C40:2-[acp] + H2O in the cytosol. _RXN1G_355_Deae, encoded by G185E-4778 or G185E-4777.
- a trans-delta2-cis-delta21-C40:2-[acp] <-> a cis,cis-delta3,21-C40:2-[acp] in the cytosol. _RXN1G_53_Deae, encoded by G185E-5309 or G185E-5308.
- a trans-delta2-cis-delta19-C38:2-[acp] + NADH + PROTON cy <-> a cis-delta19-C38:1-[acp] + NAD+ in the cytosol. _RXN1G_1130_Deae, encoded by G185E-5668.
- a cis-delta19-3-oxo-C38:1-[acp] + NADPH + PROTON cy <-> a cis-delta19-3-hydroxyC38:1-[acp] + NADP+ in the cytosol. _RXN1G_1053_Deae, encoded by G185E-5667.
- a cis-delta19-3-hydroxyC38:1-[acp] <-> a trans-delta2-cis-delta19-C38:2-[acp] + H2O in the cytosol. _RXN1G_1084_Deae, encoded by G185E-4778 or G185E-4777.
- a trans-delta2-cis-delta17-C36:2-[acp] + NADH + PROTON cy -> a cis-delta17-C36:1-[acp] + NAD+ in the cytosol. _RXN1G_962_Deae, encoded by G185E-5668.
- a cis-delta17-3-oxo-C36:1-[acp] + NADPH + PROTON cy <-> a cis-delta17-3-hydroxyC36:1-[acp] + NADP+ in the cytosol. _RXN1G_881_Deae, encoded by G185E-5667.
- a cis-delta17-3-hydroxyC36:1-[acp] <-> a trans-delta2-cis-delta17-C36:2-[acp] + H2O in the cytosol. _RXN1G_912_Deae, encoded by G185E-4778 or G185E-4777.
- a trans-delta2-cis-delta15-C34:2-[acp] + NADH + PROTON cy <-> a cis-delta15-C34:1-[acp] + NAD+ in the cytosol. _RXN1G_396_Deae, encoded by G185E-5668.
- a cis-delta15-3-oxo-C34:1-[acp] + NADPH + PROTON cy <-> a cis-delta15-3-hydroxyC34:1-[acp] + NADP+ in the cytosol. _RXN1G_358_Deae, encoded by G185E-5667.
- a cis-delta15-3-hydroxyC34:1-[acp] <-> a trans-delta2-cis-delta15-C34:2-[acp] + H2O in the cytosol. _RXN1G_377_Deae, encoded by G185E-4778 or G185E-4777.
- a trans-delta2-cis-delta15-C34:2-[acp] <-> a cis,cis-delta3,15-C34:2-[acp] in the cytosol. _RXN1G_674_Deae, encoded by G185E-5308 or G185E-5309.
- a trans-delta2-cis-delta13-C32:2-[acp] + NADH + PROTON cy <-> a cis-delta13-C32:1-[acp] + NAD+ in the cytosol. _RXN1G_299_Deae, encoded by G185E-5668.
- a cis-delta13-3-oxo-C32:1-[acp] + NADPH + PROTON cy <-> a cis-delta13-3-hydroxyC32:1-[acp] + NADP+ in the cytosol. _RXN1G_260_Deae, encoded by G185E-5667.
- a cis-delta13-3-hydroxyC32:1-[acp] <-> a trans-delta2-cis-delta13-C32:2-[acp] + H2O in the cytosol. _RXN1G_279_Deae, encoded by G185E-4778 or G185E-4777.
- a trans-delta2-cis-delta11-C30:2-[acp] + NADH + PROTON cy <-> a cis-delta11-C30:1-[acp] + NAD+ in the cytosol. _RXN1G_210_Deae, encoded by G185E-5668.
- a cis-delta11-3-oxo-C30:1-[acp] + NADPH + PROTON cy <-> a cis-delta11-3-hydroxyC30:1-[acp] + NADP+ in the cytosol. _RXN1G_163_Deae, encoded by G185E-5667.
- a cis-delta11-3-hydroxyC30:1-[acp] <-> a trans-delta2-cis-delta11-C30:2-[acp] + H2O in the cytosol. _RXN1G_188_Deae, encoded by G185E-4778 or G185E-4777.
- a trans-delta2-cis-delta9-C28:2-[acp] + NADH + PROTON cy <-> a cis-delta9-C28:1-[acp] + NAD+ in the cytosol. _RXN1G_285_Deae, encoded by G185E-5668.
- a cis-delta9-3-oxo-C28:1-[acp] + NADPH + PROTON cy <-> a cis-delta9-3-hydroxyC28:1-[acp] + NADP+ in the cytosol. _RXN1G_240_Deae, encoded by G185E-5667.
- a cis-delta9-3-hydroxyC28:1-[acp] <-> a trans-delta2-cis-delta9-C28:2-[acp] + H2O in the cytosol. _RXN1G_266_Deae, encoded by G185E-4778 or G185E-4777.
- a trans-delta2-cis-delta7-C26:2-[acp] + NADH + PROTON cy <-> a cis-delta7-C26:1-[acp] + NAD+ in the cytosol. _RXN1G_37_Deae, encoded by G185E-5668.
- a cis-delta7-3-oxo-C26:1-[acp] + NADPH + PROTON cy <-> a cis-delta7-3-hydroxyC26:1-[acp] + NADP+ in the cytosol. _RXN1G_364_Deae, encoded by G185E-5667.
- a cis-delta7-3-hydroxyC26:1-[acp] <-> a trans-delta2-cis-delta7-C26:2-[acp] + H2O in the cytosol. _RXN1G_420_Deae, encoded by G185E-4778 or G185E-4777.
- a trans-delta2-cis-delta5-C24:2-[acp] + NADH + PROTON cy <-> a cis-delta5-C24:1-[acp] + NAD+ in the cytosol. _RXN1G_171_Deae, encoded by G185E-5668.
- Deoxyuridine + Phosphate <-> 2-Deoxy-alpha-D-ribose 1-phosphate + Uracil in the cytosol. _URA_PHOSPH_RXN_Deae, encoded by HS00053 or G-15523 or HS00442 or EG10219.
- 5-Phospho-alpha-D-ribose 1-diphosphate + Uracil -> Diphosphate + UMP in the cytosol. _URACIL_PRIBOSYLTRANS_RXN_Deae, encoded by YHR128W or AT3G53900 or EG11332.
- ATP + UMP <-> ADP + UDP in the cytosol. _RXN_12002_Deae, encoded by HS08663 or AT5G26667 or YKL024C or EG11539.
- Uridine + ATP <-> PROTON cy + UMP + ADP in the cytosol. _URIDINEKIN_RXN_Deae, encoded by AT5G40870 or HS05429 or HS07003 or YNR012W or EG11701.
- a cis-delta5-3-oxo-C24:1-[acp] + NADPH + PROTON cy <-> a cis-delta5-3-hydroxyC24:1-[acp] + NADP+ in the cytosol. _RXN1G_72_Deae, encoded by G185E-5667.
- a cis-delta5-3-hydroxyC24:1-[acp] <-> a trans-delta2-cis-delta5-C24:2-[acp] + H2O in the cytosol. _RXN1G_27_Deae, encoded by G185E-4778 or G185E-4777.
- a trans-tetracos-2-enoyl-[acp] + NADH + PROTON cy <-> Lignoceroyl-ACPs + NAD+ in the cytosol. _RXN1G_526_Deae, encoded by G185E-6762.
- 3-oxo-lignoceroyl-ACPs + NADPH + PROTON cy <-> R-3-hydroxylignoceroyl-ACPs + NADP+ in the cytosol. _RXN1G_508_Deae, encoded by G185E-6762.
- R-3-hydroxylignoceroyl-ACPs <-> a trans-tetracos-2-enoyl-[acp] + H2O in the cytosol. _RXN1G_517_Deae, encoded by G185E-6762.
- Behenoyl-ACPs + Malonyl-CoA + PROTON cy <-> 3-oxo-lignoceroyl-ACPs + CO2 + CoA in the cytosol. _RXN1G_499_Deae, encoded by G185E-6762.
- a trans-docos-2-enoyl-[acp] + NADH + PROTON cy <-> Behenoyl-ACPs + NAD+ in the cytosol. _RXN1G_488_Deae, encoded by G185E-6762.
- Nicotinate D-ribonucleotide + ATP + PROTON cy <-> Deamino-NAD+ + Diphosphate in the cytosol. _NICONUCADENYLYLTRAN_RXN_Deae, encoded by YGR010W or YLR328W or HS10701 or HS08173 or HS08953 or G6350.
- Ammonia + ATP + Deamino-NAD+ -> PROTON cy + AMP + Diphosphate + NAD+ in the cytosol. _NAD_SYNTH_NH3_RXN_Deae, encoded by EG10663.
- 2 PROTON cy + 5-Phospho-alpha-D-ribose 1-diphosphate + Quinolinate -> CO2 + Nicotinate D-ribonucleotide + Diphosphate in the cytosol. _QUINOPRIBOTRANS_RXN_Deae, encoded by YFR047C or G-9689 or G-9690 or AT2G01350 or HS02508 or EG11546.
- PROTON cy + H2O + 2,5-Diamino-6-(ribosylamino)-4-(3H)-pyrimidinone 5'-phosphate <-> 5-Amino-6-(5'-phosphoribosylamino)uracil + Ammonia in the cytosol. _RIBOFLAVINSYNDEAM_RXN_Deae, encoded by AT4G20960 or G-58287 or EG11321.
- 5-Amino-6-(5'-phosphoribosylamino)uracil + NADPH + PROTON cy <-> 5-Amino-6-(5'-phosphoribitylamino)uracil + NADP+ in the cytosol. _RIBOFLAVINSYNREDUC_RXN_Deae, encoded by G-15493 or G-58287 or EG11321.
- 5-Amino-6-(5'-phosphoribitylamino)uracil + H2O -> 4-(1-D-Ribitylamino)-5-aminouracil + Phosphate in the cytosol. _RIBOPHOSPHAT_RXN_Deae, encoded by BSU04040 or G6442 or EG11202.
- PROTON cy + Glycerol 3-phosphate + CTP <-> CDPglycerol + Diphosphate in the cytosol. _27739_RXN_Deae, encoded by BSU35740 or G-44668 or G-44685.
- 2 [corrinoid adenosyltranferase]-cob(II)inamide + FADH2 <-> 2 [corrinoid adenosyltranferase]-cob(I)inamide + FAD + 2 PROTON cy in the cytosol. _RXN_19338_Deae, encoded by G-10061 or G-11346.
- 2 ATP + 2 [corrinoid adenosyltranferase]-cob(I)inamide -> 2 5'-deoxy-5'-adenosylcobinamide + 2 a + 2 Inorganic triphosphate in the cytosol. _RXN_19343_Deae, encoded by G-10061 or G-11346.
- 5'-deoxy-5'-adenosylcobinamide + H2O -> (2R)-(-)-2-hydroxypropylamine + Adenosyl-cobyric acid in the cytosol. _R346_RXN_Deae, encoded by G-11339 or G-11342.
- (2R)-(-)-2-hydroxypropylamine + Adenosyl-cobyric acid + ATP -> PROTON cy + ADP + Phosphate + 5'-deoxy-5'-adenosylcobinamide in the cytosol. _63110_RXN_Deae, no gene assigned.
- PROTON cy + Prephenate -> 2-oxo-3-phenylpropanoate + H2O + CO2 in the cytosol. _PREPHENATEDEHYDRAT_RXN_Deae, encoded by G-287 or G-14927 or EG10707.
- Acetyl-CoA + Malonyl-[acyl-carrier protein] + PROTON cy <-> an acetoacetyl-[acp] + CoA + CO2 in the cytosol. _231180_RXN_Deae, encoded by G-8322 or G185E-6762 or G-15300 or EG10277.
- an acetoacetyl-[acp] + NADPH + PROTON cy <-> (R)-3-Hydroxybutanoyl-[acyl-carrier protein] + NADP+ in the cytosol. _RXN_9514_Deae, encoded by AT1G24360 or G185E-6762 or HS03575 or HS07256 or EG11318.
- (R)-3-Hydroxybutanoyl-[acyl-carrier protein] <-> H2O + trans-but-2-enoyl-[acp] in the cytosol. _4_2_1_58_RXN_Deae, encoded by G185E-6762 or G66-33210 or EG11284.
- trans-but-2-enoyl-[acp] + NADH + PROTON cy <-> Butyryl-ACP (n-C4:0ACP) + NAD+ in the cytosol. _RXN_9657_Deae, encoded by G-10792 or G185E-6762 or G-15301 or G-15302 or EG11528.
- 2-acetamido-2-deoxy-beta-D-mannopyranose + ATP <-> PROTON cy + N-Acetyl-D-mannosamine 6-phosphate + ADP in the cytosol. _NANK_RXN_Deae, encoded by G-9984 or G-11076 or G7676.
- L-Idonate + NAD+ <-> 5-Dehydro-D-gluconate + NADH + PROTON cy in the cytosol. _111264_RXN_Deae, encoded by G7893.
- 5-Dehydro-D-gluconate + NADH + PROTON cy <-> D-Gluconate + NAD+ in the cytosol. _GLUCONATE_5_DEHYDROGENASE_RXN_Deae, encoded by G7892.
- ATP + D-Gluconate -> PROTON cy + 6-Phospho-D-gluconate + ADP in the cytosol. _GLUCONOKIN_RXN_Deae, encoded by HS14230 or EG12629 or EG12152.
- 6-Phospho-D-gluconate -> 2-Dehydro-3-deoxy-D-gluconate 6-phosphate + H2O in the cytosol. _PGLUCONDEHYDRAT_RXN_Deae, encoded by EG10257.
- 6-Phospho-D-gluconate + NADP+ -> D-Ribulose 5-phosphate + CO2 + NADPH in the cytosol. _RXN_9952_Deae, encoded by G-5301 or HS06949 or EG10411.
- PROTON cy + 1-deoxy-1-(N6-lysino)-D-fructose -> Beta-Alanine + CO2 in the cytosol. _ASPDECARBOX_RXN_Deae, encoded by G-9457 or EG11747.
- (S)-S-adenosyl-L-methionine + PROTON cy -> CO2 + S-Adenosylmethioninamine in the cytosol. _SAMDECARB_RXN_Deae, encoded by G-8991 or HS04667 or YOL052C or EG10962.
- Putrescine + S-Adenosylmethioninamine <-> PROTON cy + Spermidine + 5-Methylthioadenosine in the cytosol. _SPERMIDINESYN_RXN_Deae, encoded by G-275 or HS04027 or YPR069C or EG10963.
- 1,5-Diaminopentane + S-Adenosylmethioninamine <-> PROTON cy + N-3-aminopropyl-1,5-diaminopentane + 5-Methylthioadenosine in the cytosol. _RXN0_5217_Deae, encoded by EG10963.
- PROTON cy + Ornithine -> CO2 + Putrescine in the cytosol. _ORNDECARBOX_RXN_Deae, encoded by G-19 or HS03935 or G-11436 or G-11437 or G-11438 or YKL184W or EG10964 or EG10961.
- 2 PROTON cy + N-Carbamoylputrescine + H2O -> Putrescine + CO2 + Ammonia in the cytosol. _N_CARBAMOYLPUTRESCINE_AMIDASE_RXN_Deae, encoded by G-1261 or G-37 or G-15133.
- PROTON cy + L-Arginine -> CO2 + Agmatine in the cytosol. _ARGDECARBOX_RXN_Deae, encoded by G-273 or G-7 or G-11428 or G-11429 or G-11430 or G-11431 or G-11432 or G-14582 or G-15131 or HS06971 or EG11501 or EG10959.
- H2O + Agmatine -> Ammonia + N-Carbamoylputrescine in the cytosol. _AGMATINE_DEIMINASE_RXN_Deae, encoded by G-1821 or G-29 or G-15132.
- H2O + Agmatine -> Urea + Putrescine in the cytosol. _AGMATIN_RXN_Deae, encoded by G-274 or HS04051 or EG10960.
- D-Ribose 5-phosphate + ATP <-> PROTON cy + 5-Phospho-alpha-D-ribose 1-diphosphate + AMP in the cytosol. _PRPPSYN_RXN_Deae, encoded by G-157 or HS07410 or HS02317 or HS11931 or EG10774.
- L-Aspartate 4-semialdehyde + NADH + PROTON cy <-> L-Homoserine + NAD+ in the cytosol. _HOMOSERDEHYDROG_RXN_Deae, encoded by EG10590 or EG10998.
- L-Homoserine + Acetyl-CoA <-> O Acetyl L homoserine + CoA in the cytosol. _HOMOSERINE_O_ACETYLTRANSFERASE_RXN_Deae, encoded by YNL277W or G-7084 or G-7144 or G-15490.
- O Acetyl L homoserine + Hydrogen sulfide -> PROTON cy + L-Homocysteine + Acetate in the cytosol. _ACETYLHOMOSER_CYS_RXN_Deae, encoded by YLR303W or G-7085 or G18NG-10215.
- 4-Hydroxy-benzyl alcohol + 2 Azurinox <-> 4-Hydroxybenzaldehyde + 2 PROTON cy + 2 Azurinred in the cytosol. _RXN_16205_Deae, encoded by G-44167 or G-44168.
- 4-Hydroxybenzaldehyde + NADP+ + H2O -> 4-Hydroxybenzoate + NADPH + 2 PROTON cy in the cytosol. _HYDROXYBENZALDEHYDE_OXIDATION_NADP_RXN_Deae, encoded by G-1725 or G-44179.
- All-trans-Heptaprenyl diphosphate + 4-Hydroxybenzoate -> 3-[(2E,6E,10E,14E,18E,22E)-3,7,11,15,19,23,27-heptamethyloctacosa-2,6,10,14,18,22,26-heptaen-1-yl]-4-hydroxybenzoic acid + Diphosphate in the cytosol. _RXN_9222_Deae, no gene assigned.
- (2E,6E,10E,14E,18E,22E,26E,30E)-3,7,11,15,19,23,27,31,35-nonamethylhexatriaconta-2,6,10,14,18,22,26,30,34-nonaen-1-yl trihydrogen diphosphate + 4-Hydroxybenzoate -> 3-nonaprenyl-4-hydroxybenzoic acid + Diphosphate in the cytosol. _25139_RXN_Deae, encoded by G-10583 or AT4G23660 or G-14898.
- All trans Decaprenyl diphosphate + 4-Hydroxybenzoate -> 3-Decaprenyl-4-hydroxybenzoate + Diphosphate in the cytosol. _RXN_9230_Deae, encoded by HS10617 or G-55025 or HS04454.
- All-trans-Octaprenyl diphosphate + 4-Hydroxybenzoate -> 3-Octaprenyl-4-hydroxybenzoate + Diphosphate in the cytosol. _4OHBENZOATE_OCTAPRENYLTRANSFER_RXN_Deae, encoded by EG11370.
- 4-Hydroxybenzoate + O2 + NADPH + PROTON cy -> 3,4-Dihydroxybenzoate + H2O + NADP+ in the cytosol. _4_HYDROXYBENZOATE_3_MONOOXYGENASE_RXN_Deae, encoded by G-8966 or G-8990 or G-11258 or G-58114 or G-58121.
- O2 + 3,4-Dihydroxybenzoate -> 2 PROTON cy + Cis,cis-Butadiene-1,2,4-tricarboxylate in the cytosol. _PROTOCATECHUATE_34_DIOXYGENASE_RXN_Deae, encoded by G-2286 or G-2285 or G-10854 or G-10853.
- P-Cresol + 2 Azurinox + H2O <-> 4-Hydroxy-benzyl alcohol + 2 PROTON cy + 2 Azurinred in the cytosol. _RXN_16204_Deae, encoded by G-44167 or G-44168.
- Toluene + O2 + NADH + PROTON cy -> P-Cresol + H2O + NAD+ in the cytosol. _TOLUENE_4_MONOOXYGENASE_RXN_Deae, encoded by G-1761 or G-1762 or G-1764 or G-1767 or G-1766 or G-1765 or G-8708 or G-8707 or G-8706 or G-8703 or G-8704 or G-8705.
- 2-Oxoglutarate + L-Glutamine + NADH + PROTON cy -> 2 L-Glutamate + NAD+ in the cytosol. _GLUTAMATE_SYNTHASE_NADH_RXN_Deae, encoded by YDL171C.
- Chorismate + L-Glutamine <-> 4-amino-4-deoxychorismate + L-Glutamate in the cytosol. _PABASYN_RXN_Deae, encoded by G-58846 or G-12101 or AT2G28880 or G-12529 or EG10682 or EG10683.
- 4-amino-4-deoxychorismate -> PROTON cy + 4-Aminobenzoate + Pyruvate in the cytosol. _ADCLY_RXN_Deae, encoded by G-6741 or AT5G57850 or G-27137 or G-27138 or EG11493.
- 2-Oxoglutarate + L-Glutamine + NADPH + PROTON cy -> 2 L-Glutamate + NADP+ in the cytosol. _GLUTAMATESYN_RXN_Deae, encoded by EG10403 or EG10404 or G-9964 or G-9965 or G-9961 or G-9960 or G-9959.
- ATP + UTP + L-Glutamine + H2O <-> 2 PROTON cy + ADP + Phosphate + CTP + L-Glutamate in the cytosol. _CTPSYN_RXN_Deae, encoded by EG10810 or BSU37150 or HS00585 or HS10382.
- H2O + CTP -> PROTON cy + Phosphate + CDP in the cytosol. _RXN_12195_Deae, encoded by HS06064 or G-15527.
- CDP + Reduced thioredoxin -> DCDP + Oxidized thioredoxin + H2O in the cytosol. _CDPREDUCT_RXN_Deae, encoded by G-12120 or G-12124 or G-12125 or HS10398 or HS09541 or AT3G23580 or AT2G21790 or YER070W or YGR180C or YJL026W or EG10661 or EG10660.
- 3'-Phosphoadenylyl sulfate + Reduced thioredoxin <-> Adenosine 3',5'-bisphosphate + Oxidized thioredoxin + 2 PROTON cy + Sulfite in the cytosol. _1848_RXN_Deae, encoded by YPR167C or EG10189.
- Adenosine 3',5'-bisphosphate + H2O -> Phosphate + AMP in the cytosol. _325_BISPHOSPHATE_NUCLEOTIDASE_RXN_Deae, encoded by EG10043.
- Oxidized thioredoxin + NADPH + PROTON cy -> Reduced thioredoxin + NADP+ in the cytosol. _THIOREDOXIN_REDUCT_NADPH_RXN_Deae, encoded by G-195 or G-11627 or EG11032.
- UDP + Reduced thioredoxin -> DUDP + Oxidized thioredoxin + H2O in the cytosol. _UDPREDUCT_RXN_Deae, encoded by HS10398 or HS09541 or AT3G23580 or AT2G21790 or YER070W or YGR180C or YJL026W or EG10661 or EG10660.
- ADP + Reduced thioredoxin -> DADP + Oxidized thioredoxin + H2O in the cytosol. _ADPREDUCT_RXN_Deae, encoded by HS10398 or HS09541 or AT3G23580 or AT2G21790 or YER070W or YGR180C or YJL026W or EG10661 or EG10660.
- ADP + Reduced-NrdH-Proteins <-> DADP + Oxidized-NrdH-Proteins + H2O in the cytosol. _RXN0_747_Deae, encoded by G-10550 or G-10551 or EG12381 or EG20257.
- GDP + Reduced-NrdH-Proteins <-> DGDP + Oxidized-NrdH-Proteins + H2O in the cytosol. _RXN0_748_Deae, encoded by G-10550 or G-10551 or EG12381 or EG20257.
- GDP + Reduced thioredoxin -> DGDP + Oxidized thioredoxin + H2O in the cytosol. _GDPREDUCT_RXN_Deae, encoded by HS10398 or HS09541 or AT3G23580 or AT2G21790 or YER070W or YGR180C or YJL026W or EG10661 or EG10660.
- NADH + 2-Oxoglutarate + Ammonia + PROTON cy -> NAD+ + H2O + L-Glutamate in the cytosol. _GLUTAMATE_DEHYDROGENASE_NADP__RXN_Deae, encoded by G-205 or HS07548 or HS00018 or G-11934.
- GDP-4-dehydro-6-deoxy-D-mannose + L-Glutamate -> 2-GDP-(2S,3S,6R)-3-hydroxy-5-amino-6-methyl-3,6-dihydro-2H-pyran + 2-Oxoglutarate + H2O + PROTON cy in the cytosol. _RXN_8954_Deae, encoded by G-10352.
- Ornithine + 2-Oxoglutarate <-> L-Glutamate + L-Glutamate 5-semialdehyde in the cytosol. _ORNITHINE_GLU_AMINOTRANSFERASE_RXN_Deae, encoded by G-277 or G-5882 or HS00832 or YLR438W or G-8985 or G-14643 or AT5G46180.
- L-Glutamate + L-Cysteine + ATP <-> Gamma-L-Glutamyl-L-cysteine + ADP + Phosphate + PROTON cy in the cytosol. _GLUTCYSLIG_RXN_Deae, encoded by G-7664 or G-7663 or HS00434 or HS00071 or AT4G23100 or G-14594 or G-15982 or G-63034 or EG10418.
- Glycine + Gamma-L-Glutamyl-L-cysteine + ATP <-> Reduced glutathione + ADP + Phosphate + PROTON cy in the cytosol. _GLUTATHIONE_SYN_RXN_Deae, encoded by HS02174 or G-7662 or AT5G27380 or G-63035 or EG10419.
- Formaldehyde + Reduced glutathione <-> Hydroxymethylglutathione in the cytosol. _RXN_2961_Deae, encoded by G-3142.
- Hydroxymethylglutathione + NAD+ -> S-Formylglutathione + NADH + PROTON cy in the cytosol. _RXN_2962_Deae, encoded by G-3141 or G-3121 or YDL168W or HS10601 or EG50010.
- S-Formylglutathione + H2O -> PROTON cy + Formate + Reduced glutathione in the cytosol. _S_FORMYLGLUTATHIONE_HYDROLASE_RXN_Deae, encoded by G-3143 or EG12026 or G6208.
- 2 PROTON cy + Allantoate + H2O -> (2S)-(carbamoylamino)glycine + Ammonia + CO2 in the cytosol. _ALLANTOATE_DEIMINASE_RXN_Deae, encoded by AT4G20070 or G6285.
- (2S)-(carbamoylamino)glycine + H2O -> (-)-Ureidoglycolate + Ammonia in the cytosol. _URUR_RXN_Deae, encoded by AT4G17050 or G6284.
- 2 PROTON cy + H2O + (-)-Ureidoglycolate -> 2 Ammonia + CO2 + Glyoxylate in the cytosol. _UREIDOGLYCOLATE_HYDROLASE_RXN_Deae, encoded by AT5G43600.
- 2 PROTON cy + Salicylate + O2 + NADH -> Catechol + CO2 + H2O + NAD+ in the cytosol. _SALICYLATE_1_MONOOXYGENASE_RXN_Deae, encoded by G-9821 or G-10948 or G-11011.
- Catechol + O2 -> 2 PROTON cy + Cis,cis-Muconate in the cytosol. _CATECHOL_12_DIOXYGENASE_RXN_Deae, encoded by G-2485 or G-11012 or G-11205.
- (S)-S-adenosyl-L-methionine + 3-[(1-carboxylatovinyl)oxy]benzoate + H2O <-> 3-{3-[(2R,3S,4R,5R)-5-(6-amino-9H-purin-9-yl)-3,4-dihydroxytetrahydrofuran-2-yl]propanoyl}benzoic acid + L-Methionine + Bicarbonate + PROTON cy in the cytosol. _RXN_15264_Deae, encoded by G-17947.
- 3-{3-[(2R,3S,4R,5R)-5-(6-amino-9H-purin-9-yl)-3,4-dihydroxytetrahydrofuran-2-yl]propanoyl}benzoic acid + H2O + PROTON cy -> Futalosine + Ammonia in the cytosol. _RXN_14910_Deae, encoded by G-17733.
- Futalosine + H2O -> De-hypoxanthine futalosine + Hypoxanthine in the cytosol. _RXN_9780_Deae, encoded by G-10895.
- Hypoxanthine + NAD+ + H2O -> Xanthine + NADH + PROTON cy in the cytosol. _RXN_7682_Deae, encoded by AT4G34890 or G-11600 or HS08270 or G7487 or G7486 or G7485.
- PROTON cy + All-trans-Octaprenyl diphosphate + 1,4-dihydroxy-6-naphthoate -> 2-Demethylmenaquinol 8 + Diphosphate + CO2 in the cytosol. _RXN_10623_Deae, no gene assigned.
- PROTON cy + Butanal + NADPH -> 1-Butanol + NADP+ in the cytosol. _ENZRXN_201_RXN_Deae, encoded by G-12172 or AT1G54870 or AT3G04000 or AT2G24190 or AT2G37770.
- Butanal + NADH + PROTON cy -> 1-Butanol + NAD+ in the cytosol. _RXN_161_Deae, encoded by G-91 or G-92 or G-101 or G-12174 or G3O-32155.
- Butanoyl-CoA + NADH + PROTON cy <-> Butanal + CoA + NAD+ in the cytosol. _BUTANAL_DEHYDROGENASE_RXN_Deae, encoded by G-101 or G-12174.
- PROTON cy + H2O + Cytidine -> Uridine + Ammonia in the cytosol. _CYTIDEAM2_RXN_Deae, encoded by AT2G19570 or HS08334 or YLR245C or BSU25300 or EG10137.
- Uridine + H2O -> D-Ribose + Uracil in the cytosol. _URIDINE_NUCLEOSIDASE_RXN_Deae, encoded by AT2G36310 or YDR400W or EG11082 or EG12030 or G6358.
- ATP + D-Ribose <-> D-Ribose 5-phosphate + ADP + PROTON cy in the cytosol. _RIBOKIN_RXN_Deae, encoded by AT1G17160 or EG10818.
- D-Ribose 5-phosphate + ATP <-> ADP + 1,5-di-O-phosphonato-alpha-D-ribofuranose + PROTON cy in the cytosol. _PHOSPHORIBOKINASE_RXN_Deae, no gene assigned.
- PROTON cy + 2-GDP-(2S,3S,6R)-3-hydroxy-5-amino-6-methyl-3,6-dihydro-2H-pyran <-> 2-GDP-(2S,3S,6R)-3-hydroxy-5-imino-6-methyloxane in the cytosol. _RXN_15217_Deae, no gene assigned.
- 2-GDP-(2S,3S,6R)-3-hydroxy-5-imino-6-methyloxane + H2O <-> ACAXSHCRYZSKNE-FFJBUIDMSA-L + Ammonia in the cytosol. _RXN_15218_Deae, no gene assigned.
- ACAXSHCRYZSKNE-FFJBUIDMSA-L + NADH + PROTON cy <-> GDP-beta-L-colitose + NAD+ in the cytosol. _RXN_8955_Deae, encoded by G-10353.
- GDP-4-dehydro-beta-L-fucose + NADPH + PROTON cy <-> GDP-beta-L-fucose + NADP+ in the cytosol. _FCLREDUCT_RXN_Deae, encoded by AT1G73250 or EG11788.
- PROTON cy + H2O + Deoxyadenosine -> Ammonia + Deoxyinosine in the cytosol. _ADDALT_RXN_Deae, encoded by HS02191 or EG10030.
- 1-O-phosphono-alpha-D-glucopyranose + UTP + PROTON cy <-> UDPglucose + Diphosphate in the cytosol. _GLUC1PURIDYLTRANS_RXN_Deae, encoded by G-146 or AT3G03250 or BSU35670 or G-8664 or HS10006 or MGI:2183447 or AT5G52560 or YKL035W or G-12068 or AT2G35020 or G-43855 or G-44003 or G-44701 or EG11319.
- HSCJRCZFDFQWRP-ABVWGUQPSA-L <-> UDPglucose in the cytosol. _UDPGLUCEPIM_RXN_Deae, encoded by G-4662 or AT1G12780 or BSU38860 or HS04117 or G-43852 or G-43853 or G185E-7913 or EG10362.
- UDPglucose + Alpha-D-Galactose 1-phosphate <-> HSCJRCZFDFQWRP-ABVWGUQPSA-L + 1-O-phosphono-alpha-D-glucopyranose in the cytosol. _GALACTURIDYLYLTRANS_RXN_Deae, encoded by G-12067 or HS06274 or EG10366.
- H2O + 1-O-phosphono-alpha-D-glucopyranose -> Phosphate + D-Glucose in the cytosol. _GLUCOSE_1_PHOSPHAT_RXN_Deae, encoded by EG10033 or EG11850.
- D-Glucose + ATP -> D-Glucose 6-phosphate + ADP + PROTON cy in the cytosol. _GLUCOKIN_RXN_Deae, encoded by G-4481 or G-4581 or HS02935 or YCL040W or G-14845 or G-4621 or HS08136 or HS08399 or HS08548 or G-9868 or AT2G19860 or AT4G29130 or EG12957.
- L-Lysine + PROTON cy -> 1,5-Diaminopentane + CO2 in the cytosol. _LYSDECARBOX_RXN_Deae, encoded by G-9554 or SCO2782 or G-11637 or G-11647 or G6094 or EG10131.
- Adenosine 5'-phosphosulfate + ATP <-> PROTON cy + 3'-Phosphoadenylyl sulfate + ADP in the cytosol. _ADENYLYLSULFKIN_RXN_Deae, encoded by YKL001C or AT2G14750 or AT4G39940 or HS07544 or HS06566 or EG10185.
- PROTON cy + Sulfate + ATP -> Adenosine 5'-phosphosulfate + Diphosphate in the cytosol. _SULFATE_ADENYLYLTRANS_RXN_Deae, encoded by YJR010W or AT3G22890 or AT4G14680 or AT5G43780 or AT1G19920 or G-9568 or G-9596 or G-12367 or G-12420 or G-12421 or HS07544 or HS06566 or G-18001 or G-18002 or EG10194 or EG10186.
- (2S)-3,4-dihydro-2H-pyrrole-2-carboxylate + NADH + 2 PROTON cy -> L-Proline + NAD+ in the cytosol. _PYRROLINECARBREDUCT_RXN_Deae, encoded by G-319 or G-80522 or HS06848 or YER023W or EG10769.
- TRNA(Pro) + L-Proline + ATP <-> L-Prolyl-tRNA(Pro) + Diphosphate + AMP in the cytosol. _PROLINE__TRNA_LIGASE_RXN_Deae, encoded by EG10770.
- L-Proline -> (2R)-pyrrolidine-2-carboxylic acid in the cytosol. _PROLINE_RACEMASE_RXN_Deae, encoded by G-9587.
- (2R)-pyrrolidine-2-carboxylic acid + a PrdC protein with thiol/selenol residues <-> 5-Aminopentanoate + a PrdC protein with a selenide-sulfide bridge in the cytosol. _12141_RXN_Deae, encoded by G-88 or G-320.
- L-Glutamate 5-semialdehyde <-> PROTON cy + H2O + (2S)-3,4-dihydro-2H-pyrrole-2-carboxylate in the cytosol. _SPONTPRO_RXN_Deae, no gene assigned.
- (2R,4S)-2,4-diaminopentanoate + H2O + NAD+ <-> (2R)-2-amino-4-oxopentanoate + Ammonia + NADH + PROTON cy in the cytosol. _24_DIAMINOPENTANOATE_DEHYDROGENASE_RXN_Deae, encoded by G-11571.
- CoA + (2R)-2-amino-4-oxopentanoate -> Acetyl-CoA + D-Alanine in the cytosol. _AKPTHIOL_RXN_Deae, encoded by G-11572 or G-11573.
- 3-oxo-5,6-dehydrosuberyl-CoA + CoA <-> (E)-3,4-dehydroadipoyl-CoA + Acetyl-CoA in the cytosol. _RXN0_6512_Deae, encoded by G-12263 or HS00752 or YIL160C or G6718.
- Acetyl-CoA + a [carboxyl-carrier protein dimer]-N6-carboxybiotinyl-L-lysine <-> Malonyl-CoA + a [biotin carboxyl-carrier-protein dimer]-N6-biotinyl-L-lysine in the cytosol. _RXN0_5055_Deae, encoded by HS05598 or HS01211 or G185E-7559 or G185E-6463 or G-10369 or G-10368 or G-10367 or G-15073 or G-15074 or G-10474 or G-10475 or G-10476 or AT2G38040 or ATCG00500 or EG10217 or EG11647.
- a [biotin carboxyl-carrier-protein dimer]-N6-biotinyl-L-lysine + Bicarbonate + ATP -> Phosphate + a [carboxyl-carrier protein dimer]-N6-carboxybiotinyl-L-lysine + ADP + PROTON cy in the cytosol. _BIOTIN_CARBOXYL_RXN_Deae, encoded by HS05598 or HS01211 or G-10369 or G-10368 or G-10367 or G-15076 or G-10474 or G-10475 or G-10476 or AT5G35360 or EG10276.
- ATP + 1-deoxy-1-(N6-lysino)-D-fructose + Ammonia <-> Diphosphate + AMP + L-Asparagine + PROTON cy in the cytosol. _ASNSYNA_RXN_Deae, encoded by EG10092 or EG10091.
- TRNA(Asn) + L-Asparagine + ATP <-> L-Asparaginyl-tRNA(Asn) + Diphosphate + AMP in the cytosol. _ASPARAGINE__TRNA_LIGASE_RXN_Deae, encoded by G-10743 or EG10094.
- UDPglucose + 2 NAD+ + H2O <-> 2 NADH + 3 PROTON cy + UDP-D-glucuronate in the cytosol. _UGD_RXN_Deae, encoded by G-8608 or MGI:1306785 or G-17652 or G-44002 or BSU35580 or G7091.
- ATP + Pyridoxamine <-> PROTON cy + ADP + Pyridoxamine 5'-phosphate in the cytosol. _PYRAMKIN_RXN_Deae, encoded by G3O-10 or HS08466 or G7259.
- Phosphatidylserine + PROTON cy <-> L-1-PHOSPHATIDYL-ETHANOLAMINE + CO2 in the cytosol. _PHOSPHASERDECARB_RXN_Deae, encoded by HS01985 or AT5G57190 or AT4G25970 or AT4G16700 or EG10775.
- CDP-diacylglycerol(2-) + L-Serine <-> CMP + Phosphatidylserine + PROTON cy in the cytosol. _PHOSPHASERSYN_RXN_Deae, encoded by G-9858 or G-11081 or EG10781.
- L-Threonine O-3-phosphate + PROTON cy -> D-1-Aminopropan-2-ol O-phosphate + CO2 in the cytosol. _41181_RXN_Deae, encoded by G-9854 or G-500 or G-80556.
- L-Threonine + ATP <-> L-Threonine O-3-phosphate + ADP + PROTON cy in the cytosol. _RXN_8626_Deae, encoded by G-80557 or G-80556 or G-10070.
- 3 NADPH + 5 PROTON cy + Sulfite <-> Hydrogen sulfide + 3 NADP+ + 3 H2O in the cytosol. _SULFITE_REDUCT_RXN_Deae, encoded by YJR137C or YFR030W or EG10190 or EG10191.
- O-Acetyl-L-serine + Hydrogen sulfide -> L-Cysteine + Acetate + PROTON cy in the cytosol. _ACSERLY_RXN_Deae, encoded by AT4G14880 or AT2G43750 or AT3G59760 or G-16008 or G-58359 or EG10193 or EG10192.
- TRNA(Cys) + L-Cysteine + ATP <-> L-Cysteinyl-tRNA(Cys) + Diphosphate + AMP in the cytosol. _CYSTEINE__TRNA_LIGASE_RXN_Deae, encoded by EG10196.
- Unsulfurated-Sulfur-Acceptors + L-Cysteine -> L-Alanine + S-sulfanyl-[sulfur acceptor] in the cytosol. _RXN_12588_Deae, encoded by G6906 or G3O-29283 or BSU29590 or HS01304 or G7325.
- NAD+ + ATP <-> PROTON cy + NADP+ + ADP in the cytosol. _NAD_KIN_RXN_Deae, encoded by AT3G21070 or AT1G21640 or G3O-31684 or G3O-30162 or G3O-34081 or HS00233 or EG12192.
- PROTON cy + NMN + ATP <-> NAD+ + Diphosphate in the cytosol. _2771_RXN_Deae, encoded by G-6301 or G-6302 or G-9458 or YLR328W or YGR010W or HS10701 or HS08173 or HS08953 or EG11335.
- PROTON cy + 5-Hydroxy-2-oxo-4-ureido-2,5-dihydro-1H-imidazole-5-carboxylate -> (S)(+)-Allantoin + CO2 in the cytosol. _RXN_6201_Deae, encoded by AT5G58220 or G-12586.
- (S)(+)-Allantoin + H2O -> PROTON cy + Allantoate in the cytosol. _ALLANTOINASE_RXN_Deae, encoded by YIR027C or G-9069 or AT4G04955 or G6281.
- ATP + 5'-deoxyribose <-> ADP + 5-Deoxy-alpha-D-ribose-1-phosphate + PROTON cy in the cytosol. _RXN_21317_Deae, encoded by G-80671.
- 5-Deoxy-alpha-D-ribose-1-phosphate <-> 5-deoxyribulose 1-phosphate in the cytosol. _RXN_21315_Deae, encoded by G-80670 or G-15512.
- NADP+ + Flavodoxin (reduced) - obsolete <-> Flavodoxin (oxidized) - obsolete + NADPH + PROTON cy in the cytosol. _FLAVONADPREDUCT_RXN_Deae, encoded by SYNPCC7942_0978 or EG10628.
- D-Sorbitol 6-phosphate + NAD+ <-> Beta-D-Fructose 6-phosphate + NADH + PROTON cy in the cytosol. _SORBDEG_PWY_Deae, encoded by G-134 or G-9972 or EG10971.
- Phosphate + Beta-D-Fructose 6-phosphate -> H2O + D-Erythrose 4-phosphate + Acetyl phosphate in the cytosol. _FRUCTOSE_6_PHOSPHATE_PHOSPHOKETOLASE_RXN_Deae, encoded by G-9716 or G-9717 or G-9941.
- Phosphoenolpyruvate + D-Erythrose 4-phosphate + H2O -> 2-Dehydro-3-deoxy-D-arabino-heptonate 7-phosphate + Phosphate in the cytosol. _DAHPSYN_RXN_Deae, encoded by G-279 or EG10078 or EG10080 or EG10079.
- 2-Dehydro-3-deoxy-D-arabino-heptonate 7-phosphate -> 3-Dehydroquinate + Phosphate in the cytosol. _3_DEHYDROQUINATE_SYNTHASE_RXN_Deae, encoded by EG10074 or YDR127W or G-280.
- 3-Dehydroquinate <-> H2O + 3-Dehydroshikimate in the cytosol. _3_DEHYDROQUINATE_DEHYDRATASE_RXN_Deae, encoded by G-281 or G-32 or G-11731 or G-11160 or YDR127W or G-11730 or G-11738 or AT3G06350 or EG10076.
- UDPglucose + Beta-D-Fructose 6-phosphate -> 6-O-Phosphonosucrose + UDP + PROTON cy in the cytosol. _SUCROSE_PHOSPHATE_SYNTHASE_RXN_Deae, encoded by G-17675 or G-17674 or G-17673.
- NAD+ + FADH2 <-> FAD + NADH + 2 PROTON cy in the cytosol. _RXN_8506_Deae, encoded by G-11234 or G-11526 or G-80420 or G-80421 or G-80422 or EG10334.
- Bicarbonate + PROTON cy <-> CO2 + H2O in the cytosol. _RXN0_5224_Deae, encoded by G-11111 or AT3G01500 or G-43870 or G-43871 or HS05785 or TX72_RS11470 or TX72_RS09430 or TX72_RS01030 or TX72_RS11455 or TX72_RS11460 or TX72_RS11590 or TX72_RS11465 or TX72_RS01040 or TX72_RS01035 or TX72_RS07640 or TX72_RS11390 or TX72_RS10380 or TX72_RS11185 or TX72_RS08620 or TX72_RS08625 or TX72_RS08615 or EG10176 or EG12319.
- Trans-Dec-2-enoyl-[acyl-carrier protein] + NADH + PROTON cy <-> Decanoyl-ACP (n-C10:0ACP) + NAD+ in the cytosol. _RXN_9660_Deae, encoded by G-10792 or G185E-6762 or EG11528.
- 6-O-Phosphonosucrose + H2O -> Sucrose + Phosphate in the cytosol. _SUCROSE_PHOSPHATASE_RXN_Deae, encoded by G-17676 or G-17673.
- Sucrose + Phosphate -> Beta-D-fructose + 1-O-phosphono-alpha-D-glucopyranose in the cytosol. _SUCROSE_PHOSPHORYLASE_RXN_Deae, encoded by G-9706 or G-9707.
- Beta-D-fructose + ATP -> PROTON cy + Beta-D-Fructose 6-phosphate + ADP in the cytosol. _FRUCTOKINASE_RXN_Deae, encoded by G-9681 or G-9695 or G-9704 or AT4G29130 or G-9868 or G-9932 or EG11288.
- 2-amino-2-deoxy-6-O-phosphono-alpha-D-glucopyranose + H2O <-> Beta-D-Fructose 6-phosphate + Ammonia in the cytosol. _GLUCOSAMINE_6_P_DEAMIN_RXN_Deae, encoded by G-9983 or G-10030 or G-14623 or EG10633.
- Sucrose + H2O -> Beta-D-fructose + D-Glucose in the cytosol. _32148_RXN_Deae, encoded by G-43901 or AT4G09510 or HS01688.
- 2e-06 GDP-D-mannose + 0.000448 Glycogen + 2.6e-05 Sucrose -> Carbohydrates in the cytosol. _BM_Carbohydrates_Deae, no gene assigned.
- O2 + H2O + Pyridoxamine 5'-phosphate -> Ammonia + Hydrogen peroxide + Pyridoxal 5'-phosphate in the cytosol. _PMPOXI_RXN_Deae, encoded by G-15540 or YBR035C or HS03105 or EG11487.
- UDP-D-glucuronate <-> UDPgalacturonate in the cytosol. _UDP_GLUCURONATE_4_EPIMERASE_RXN_Deae, encoded by AT2G45310 or G-17651.
- L-Serine + Acetyl-CoA <-> O-Acetyl-L-serine + CoA in the cytosol. _SERINE_O_ACETTRAN_RXN_Deae, encoded by AT3G13110 or AT1G55920 or AT5G56760 or G-16007 or EG10187.